Organism: Saccharomyces cerevisiae S288C
Source: YMDB

Proteins:
Probable 1-acyl-sn-glycerol-3-phosphate acyltransferase (SLC1, YDL052C, P33333); Glycerol-3-phosphate O-acyltransferase 1 (GPT1, YBL011W, P32784); Glycerol-3-phosphate O-acyltransferase 2 (GPT2, YKR067W, P36148); Lysophospholipid acyltransferase (ALE1, YOR175C, Q08548); CDP-diacylglycerol--glycerol-3-phosphate 3-phosphatidyltransferase (PGS1, YCL004W, P25578); Phosphatidate cytidylyltransferase (CDS1, YBR029C, P38221); Cardiolipin synthase (CRD1, YDL142C, Q07560); Lipase 5 (TGL5, YOR081C, Q12043); Lipase 4 (TGL4, YKR089C, P36165); Phosphatidylglycerophosphatase GEP4, mitochondrial (GEP4, YHR100C, P38812); Taz1p (N1NWI7); Cld1p (N1P9W4); Mitochondrial distribution and morphology protein 35 (MDM35, YKL053C-A, O60200); Mitochondrial distribution and morphology protein 10 (MDM10, YAL010C, P18409); Maintenance of mitochondrial morphology protein 1 (MMM1, YLL006W, P41800); Mitochondrial distribution and morphology protein 34 (MDM34, YGL219C, P53083); Phosphatidate cytidylyltransferase, mitochondrial (TAM41, YGR046W, P53230); Protein UPS1, mitochondrial (UPS1, YLR193C, Q05776); Lysophosphatidic acid:oleoyl-CoA acyltransferase 1 (LOA1, YPR139C, Q06508); Mitochondrial distribution and morphology protein 12 (MDM12, YOL009C, Q92328)

Metabolites:
Coenzyme A; Glycerol 3-phosphate; Pyrophosphate; LPA(16:0/0:0); Cytidine triphosphate; Palmityl-CoA; Dihydroxyacetone phosphate; Cytidine monophosphate; NADPH; NADP; hexadec-2-enoyl-CoA; palmitoyl-CoA; hydron; water; phosphate; PA(16:0/16:1(9Z)); CL(10:0/14:0/22:0/22:1(11Z)); 1-MLCL(0:0/10:0/14:0/22:0); 2-MLCL(10:0/14:0/22:0/0:0); CDP-DG(10:0/14:0); CDP-DG(16:0/16:0); PA(10:0/14:0); PGP(16:0/16:0); PG(16:0/16:0); Glycerone phosphate

Reactions of these enzymes among the pathway's metabolites:
1. CDP-DG(16:0/16:0) + Glycerol 3-phosphate => PGP(16:0/16:0) + hydron + Cytidine monophosphate; enzyme: CDP-diacylglycerol--glycerol-3-phosphate 3-phosphatidyltransferase (PGS1)
2. PGP(16:0/16:0) + water => phosphate + PG(16:0/16:0); enzyme: Phosphatidylglycerophosphatase GEP4, mitochondrial (GEP4)
3. PG(16:0/16:0) + CDP-DG(16:0/16:0) => Cytidine monophosphate + Hydrogen Ion + CL(10:0/14:0/22:0/22:1(11Z)); enzyme: Cardiolipin synthase (CRD1)
4. CL(10:0/14:0/22:0/22:1(11Z)) => 1-MLCL(0:0/10:0/14:0/22:0); enzyme: Cld1p (N1P9W4)
5. PA(10:0/14:0) + Hydrogen Ion + Cytidine triphosphate => Pyrophosphate + CDP-DG(10:0/14:0); enzyme: Phosphatidate cytidylyltransferase (CDS1), Phosphatidate cytidylyltransferase, mitochondrial (TAM41)
6. CDP-DG(10:0/14:0) + Glycerol 3-phosphate => PGP(16:0/16:0) + Hydrogen Ion + Cytidine monophosphate; enzyme: CDP-diacylglycerol--glycerol-3-phosphate 3-phosphatidyltransferase (PGS1)
7. 2-MLCL(10:0/14:0/22:0/0:0) => CL(10:0/14:0/22:0/22:1(11Z)); enzyme: Taz1p (N1NWI7)

Pathway: Cardiolipin Biosynthesis CL(10:0/14:0/22:0/22:1(11Z)) (PW004230)